One subsystem of AGORA2 Salmonella enterica subsp enterica serovar Newport str CVM 19443, a genome-scale metabolic model of Salmonella enterica subsp enterica serovar Newport str CVM 19443, version 2.01: 3 reactions and 3 genes.

reaction | equation | compartment | EC | gene rule | PMID
Octopamine hydro-lyase (deaminating) | p-Hydroxyphenylethanolamine ⇌ (4-hydroxyphenyl)acetaldehyde + Ammonium | cytosol | - | WP_001530644.1 or SEEN443_RS45005 | -
NADH:trimethylamine-N-oxide oxidoreductase, irreversible | FAD + H2O + trimethylamine → FADH2 + H+ + Trimethylamine N-oxide | cytosol | - | SEEN443_RS38155 | -
NADH:trimethylamine-N-oxide oxidorductase, irreversible | 2 H+ + NADH + Trimethylamine N-oxide → H2O + NAD+ + trimethylamine | cytosol | - | SEEN443_RS38155 | -

Genes: SEEN443_RS38155, WP_001530644.1, SEEN443_RS45005

Subsystem: Primary amine metabolism